Steroid degradation in Lactobacillus reuteri (strain DSM 20016)
Subsystem of Path2Models BMID000000141429, a genome-scale metabolic model of Lactobacillus reuteri (strain DSM 20016). It holds 10 reactions and 2 genes.
The model assigns no subsystems; reactions are grouped by the KEGG pathway of their KEGG reaction, so a group may be only a fragment of its pathway. Arrows are two-way because the pipeline did not curate directions.

reaction | equation | compartment | EC | gene rule | PMID
MNXR59290_i: 3-Oxo-5alpha-steroid:(acceptor) delta4-oxidoreductase | 5alpha-androstane-3,17-dione + an oxidized electron acceptor <-> androstenedione + AH2 | intracellular | 1.3.99.5 | MetaCyc_GC7Y_1614_MONOMER | -
MNXR58216_i: androstenedione:acceptor Delta1-oxidoreductase | androstenedione + an oxidized electron acceptor <-> AH2 + androsta-1,4-diene-3,17-dione | intracellular | 1.3.99.4 | MetaCyc_GC7Y_1614_MONOMER | -
MNXR19062_i: androsta-1,4-diene-3,17-dione,NADH:oxygen oxidoreductase (9alpha-hydroxylating) | H2O + 9alpha-hydroxyandrosta-1,4-diene-3,17-dione + NAD(+) <-> H(+) + NADH(2-) + androsta-1,4-diene-3,17-dione + dioxygen | intracellular | 1.14.13.142 | - | -
MNXR10128_i: dehydroepiandrosterone:NAD+ oxidoreductase | H(+) + NADH(2-) + 5-androstene-3,17-dione <-> dehydroepiandrosterone + NAD(+) | intracellular | 1.1.1.145, 1.1.1.51 | MetaCyc_GC7Y_186_MONOMER | -
MNXR19061_i: cholest-4-en-3-one,NADH:oxygen oxidoreductase (26-hydroxylating) | H2O + 3-oxocholest-4-en-26-ol + NAD(+) <-> H(+) + NADH(2-) + dioxygen + cholest-4-en-3-one | intracellular | 1.14.13.141 | - | -
MNXR56775_i: 3,4-Dihydroxy-9,10-secoandrosta-1,3,5(10)-triene-9,17-dione:oxygen 4,5-oxidoreductase (decyclizing) | H(+) + 3-Hydroxy-5,9,17-trioxo-4,5:9,10-disecoandrosta-1(10),2-dien-4-oate <-> 3,4-dihydroxy-9,10-secoandrosta-1,3,5(10)-triene-9,17-dione + dioxygen | intracellular | 1.13.11.25 | - | -
MNXR61233_i: 3-hydroxy-9,10-secoandrosta-1,3,5(10)-triene-9,17-dione,FMNH2:oxygen oxidoreductase | H(+) + H2O + 3,4-dihydroxy-9,10-secoandrosta-1,3,5(10)-triene-9,17-dione + flavin mononucleotide <-> FMNH2 + dioxygen + 3-hydroxy-9,10-secoandrosta-1,3,5(10)-triene-9,17-dione | intracellular | 1.14.14.12 | - | -
MNXR19078_i: R09885 | 3-hydroxy-9,10-secoandrosta-1,3,5(10)-triene-9,17-dione <-> 9alpha-hydroxyandrosta-1,4-diene-3,17-dione | intracellular | - | - | -
MNXR3030_i: Testosterone:NADP+ 17-oxidoreductase | H(+) + androstenedione + NADPH <-> testosterone + NADP(+) | intracellular | 1.1.1.239, 1.1.1.51, 1.1.1.62, 1.1.1.63, 1.1.1.64 | MetaCyc_GC7Y_186_MONOMER | -
MNXR61251_i: 4,5:9,10-diseco-3-hydroxy-5,9,17-trioxoandrosta-1(10),2-diene-4-oate hydrolase ( (2Z,4Z)-2-hydroxyhexa-2,4-dienoate-forming) | H2O + 3-Hydroxy-5,9,17-trioxo-4,5:9,10-disecoandrosta-1(10),2-dien-4-oate <-> H(+) + 2-Hydroxy-cis-hex-2,4-dienoate + 9,17-dioxo-1,2,3,4,10,19-hexanorandrostan-5-oate | intracellular | 3.7.1.17 | - | -

Genes: MetaCyc_GC7Y_186_MONOMER, MetaCyc_GC7Y_1614_MONOMER